One subsystem of AGORA2 Bacteroides sp 3 1 23, a genome-scale metabolic model of Bacteroides sp 3 1 23, version 2.01: 14 reactions and 14 genes.

1. 3,4-Dihydroxy-2-butanone-4-phosphate synthase, EC 4.1.99.12
   D-ribulose 5-phosphate(2-) => 3,4-dihydroxy-2-butanone 4-phosphate + Formate + proton  (cytosol)
   Genes: 457390.3.3175_6.peg

2. riboflavin synthase, EC 2.5.1.9
   4-(1-D-Ribitylamino)-5-aminouracil + 3,4-dihydroxy-2-butanone 4-phosphate => 6,7-Dimethyl-8-(1-D-ribityl)lumazine + 2 Water + hydrogenphosphate  (cytosol)
   Genes: 457390.3.4397_8.peg

3. riboflavin synthase, EC 2.5.1.9
   2 6,7-Dimethyl-8-(1-D-ribityl)lumazine => 4-(1-D-Ribitylamino)-5-aminouracil + Riboflavin  (cytosol)
   Genes: 457390.3.3963_10.peg

4. Riboflavin Kinase, EC 2.7.1.26
   ATP + Riboflavin => ADP + FMN + proton  (cytosol)
   Genes: 457390.3.3034_17_19.peg

5. FMN Adenylyltransferase, EC 2.7.7.2
   ATP + FMN + proton => Flavin adenine dinucleotide oxidized + Diphosphate  (cytosol)
   Genes: 457390.3.3034_17_19.peg

6. FMN reductase, EC 1.5.1.29
   FMN + proton + Nicotinamide adenine dinucleotide phosphate - reduced => Reduced FMN + Nicotinamide adenine dinucleotide phosphate  (cytosol)
   Genes: 457390.3.peg.1291 or 457390.3.peg.3368

7. diaminohydroxyphosphoribosylaminopryrimidine deaminase (25drapp), EC 3.5.4.26
   2,5-Diamino-6-(ribosylamino)-4-(3H)-pyrimidinone 5-phosphate + Water + proton => 5-Amino-6-(5-phosphoribosylamino)uracil + Ammonium  (cytosol)
   Genes: 457390.3.2882_2_5.peg

8. 5-amino-6-(5-phosphoribosylamino)uracil reductase, EC 1.1.1.193
   5-Amino-6-(5-phosphoribosylamino)uracil + proton + Nicotinamide adenine dinucleotide phosphate - reduced => 5-Amino-6-(5-phosphoribitylamino)uracil + Nicotinamide adenine dinucleotide phosphate  (cytosol)
   Genes: 457390.3.2882_2_5.peg

9. pyrimidine phosphatase, EC 3.1.3.-
   5-Amino-6-(5-phosphoribitylamino)uracil + Water => 4-(1-D-Ribitylamino)-5-aminouracil + hydrogenphosphate  (cytosol)

10. Ferroxidase, EC 1.16.3.1
   4 Fe2+ + 4 proton + O2 => 4 Fe3+ + 2 Water  (cytosol)
   Genes: 457390.3.peg.1166

11. GTP cyclohydrolase II, EC 3.5.4.25
   GTP + 3 Water => 2,5-Diamino-6-hydroxy-4-(5-phosphoribosylamino)-pyrimidine + Formate + 2 proton + Diphosphate  (cytosol)
   Genes: 457390.3.3175_6.peg

12. diaminohydroxyphosphoribosylaminopyrimidine deaminase, EC 3.5.4.26
   2,5-Diamino-6-hydroxy-4-(5-phosphoribosylamino)-pyrimidine + Water + proton => 5-Amino-6-(5-phosphoribosylamino)uracil + Ammonium  (cytosol)
   Genes: 457390.3.peg.2882

13. GTP diphosphokinase, EC 2.7.6.5
   ATP + GTP => AMP + Guanosine 3-diphosphate 5-triphosphate + proton  (cytosol)
   Genes: 457390.3.peg.4141 or 457390.3.peg.587

14. 5-Nucleotidase (dTMP), EC 3.1.3.35, 3.1.3.5, 3.1.3.89
   Water + NMN => hydrogenphosphate + N-Ribosylnicotinamide  (cytosol)
   Genes: 457390.3.peg.2257 or (457390.3.peg.3073 and 457390.3.peg.3074)

Subsystem: Vitamin B2 metabolism